One subsystem of Model Exported from COBRA Toolbox (emilpaulitz/PCM), a genome-scale metabolic model of an organism or community that the file does not name: 45 reactions and 16 genes.

- Adenosine 5-triphosphate + Uridine diphosphate -> Adenosine 5-diphosphate + Uridine triphosphate in the chloroplast. ATP:UDP phosphotransferase (EC 2.7.4.6), encoded by ATBla_1_5G61990.
- Adenosine 5-diphosphate + Uridine diphosphate -> Adenosine 5-triphosphate + Uridine 5-phosphate in the chloroplast. ATP:UMP phosphotransferase (reversible), encoded by ATBla_1_3G27880.
- Adenosine 5-triphosphate + Uridine 5-phosphate -> Adenosine 5-diphosphate + Uridine diphosphate in the chloroplast. ATP:UMP phosphotransferase, encoded by ATBla_1_3G27880.
- Adenosine 5-diphosphate + CDP -> Adenosine 5-triphosphate + Cytidine 5-monophosphate in the chloroplast. ATP:CMP phosphotransferase (reversible), no gene assigned. Imported from aragem model, gpr from Uniprot
- Adenosine 5-triphosphate + Cytidine 5-monophosphate -> Adenosine 5-diphosphate + CDP in the chloroplast. ATP:CMP phosphotransferase, no gene assigned. Imported from aragem model, gpr from Uniprot
- Adenosine 5-diphosphate + dTTP -> Adenosine 5-triphosphate + H+, proton + dTDP in the chloroplast. ATP:dTDP phosphotransferase (reversible), encoded by ATBla_1_5G61990.
- Adenosine 5-triphosphate + CDP -> Adenosine 5-diphosphate + Cytidine triphosphate in the chloroplast. ATP:CDP phosphotransferase (EC 2.7.4.6), encoded by ATBla_1_5G61990.
- Adenosine 5-diphosphate + dCTP -> Adenosine 5-triphosphate + H+, proton + dCDP in the chloroplast. ATP:dCDP phosphotransferase (reversible), encoded by ATBla_1_5G61990.
- Adenosine 5-triphosphate + H+, proton + dTDP -> Adenosine 5-diphosphate + dTTP in the chloroplast. ATP:dTDP phosphotransferase, encoded by ATBla_1_5G61990.
- Adenosine 5-diphosphate + dUTP -> Adenosine 5-triphosphate + dUDP in the chloroplast. ATP:dUDP phosphotransferase (reversible), encoded by ATBla_1_5G61990.
- Adenosine 5-triphosphate + H+, proton + dCDP -> Adenosine 5-diphosphate + dCTP in the chloroplast. ATP:dCDP phosphotransferase, encoded by ATBla_1_5G61990.
- H2O, water + dCTP -> 3 H+, proton + dUTP + Ammonia in the chloroplast. dCTP aminohydrolase, no gene assigned. Evidence and GPR from Uniprot or BRENDA
- H2O, water + H+, proton + 3-Ureidopropionate -> beta-Alanine + CO2, carbon dioxide + Ammonia in the chloroplast. 3-ureidopropanoate amidohydrolase, no gene assigned. Evidence and GPR from Uniprot or BRENDA
- NADPH + H+, proton + Uracil -> NADP+ + 5,6-Dihydrouracil in the chloroplast. 5,6-Dihydrouracil:NADP+ oxidoreductase (reversible), encoded by ATBla_1_3G26990.
- NADP+ + 5,6-Dihydrouracil -> NADPH + H+, proton + Uracil in the chloroplast. 5,6-Dihydrouracil:NADP+ oxidoreductase, encoded by ATBla_1_3G26990.
- 2 H+, proton + D-Ribose 5-phosphate + Uracil -> H2O, water + Pseudouridine 5'-phosphate in the chloroplast. uracil hydro-lyase (adding D-ribose 5-phosphate;pseudouridine-5'-phosphate-forming), no gene assigned. Evidence and GPR from Uniprot or BRENDA
- H2O, water + Pseudouridine 5'-phosphate -> 2 H+, proton + D-Ribose 5-phosphate + Uracil in the chloroplast. uracil hydro-lyase (adding D-ribose 5-phosphate;pseudouridine-5'-phosphate-forming) (reversible), no gene assigned. Evidence and GPR from Uniprot or BRENDA
- NADPH + H+, proton + Thymine -> NADP+ + (R)-5,6-Dihydrothymine in the chloroplast. 5,6-Dihydrothymine:NADP+ oxidoreductase (reversible), encoded by ATBla_1_3G26990.
- NADP+ + (R)-5,6-Dihydrothymine -> NADPH + H+, proton + Thymine in the chloroplast. 5,6-Dihydrothymine:NADP+ oxidoreductase, encoded by ATBla_1_3G26990.
- H2O, water + H+, proton + dCMP -> dUMP + Ammonia in the chloroplast. dCMP aminohydrolase, no gene assigned. Evidence and GPR from Uniprot or BRENDA
- 2 H+, proton + Orotate + 5-Phosphoribosyl 1-pyrophosphate -> Diphosphate, Pyrophosphate + Orotidine 5'-phosphate in the chloroplast. orotidine-5'-phosphate:diphosphate phospho-alpha-D-ribosyl-transferase (reversible), no gene assigned. Evidence and GPR from Uniprot or BRENDA
- Diphosphate, Pyrophosphate + Uridine 5-phosphate -> 5-Phosphoribosyl 1-pyrophosphate + Uracil in the chloroplast. UMP:diphosphate phospho-alpha-D-ribosyltransferase, encoded by ATBla_1_3G49520.
- 5-Phosphoribosyl 1-pyrophosphate + Uracil -> Diphosphate, Pyrophosphate + Uridine 5-phosphate in the chloroplast. UMP:diphosphate phospho-alpha-D-ribosyltransferase (reversible), encoded by ATBla_1_3G49520.
- Diphosphate, Pyrophosphate + Orotidine 5'-phosphate -> 2 H+, proton + Orotate + 5-Phosphoribosyl 1-pyrophosphate in the chloroplast. orotidine-5'-phosphate:diphosphate phospho-alpha-D-ribosyl-transferase, no gene assigned. Evidence and GPR from Uniprot or BRENDA
- H2O, water + H+, proton + Cytidine -> Uridine + Ammonia in the chloroplast. cytidine aminohydrolase, no gene assigned. Evidence and GPR from Uniprot or BRENDA
- H2O, water + H+, proton + dUTP -> Diphosphate, Pyrophosphate + dUMP in the chloroplast. dUTP nucleotidohydrolase, no gene assigned. Evidence and GPR from Uniprot or BRENDA
- H2O, water + H+, proton + Deoxycytidine -> Deoxyuridine + Ammonia in the chloroplast. deoxycytidine aminohydrolase, no gene assigned. Evidence and GPR from Uniprot or BRENDA
- Adenosine 5-triphosphate + H+, proton + Pseudouridine -> Adenosine 5-diphosphate + Pseudouridine 5'-phosphate in the chloroplast. ATP:pseudouridine 5'-phosphotransferase, no gene assigned. Evidence and GPR from Uniprot or BRENDA
- Formate + Uridine triphosphate + H+, proton -> H2O, water + dUTP + CO2, carbon dioxide in the chloroplast. UTP:formate 2'-oxidoreductase, no gene assigned. Evidence and GPR from Uniprot or BRENDA
- H2O, water + 5,6-Dihydrouracil -> 3-Ureidopropionate in the chloroplast. 5,6-dihydrouracil amidohydrolase, no gene assigned. Evidence and GPR from Uniprot or BRENDA
- 3-Ureidopropionate -> H2O, water + 5,6-Dihydrouracil in the chloroplast. 5,6-dihydrouracil amidohydrolase (reversible), no gene assigned. Evidence and GPR from Uniprot or BRENDA
- H2O, water + dUTP -> Orthophosphate + H+, proton + dUDP in the chloroplast. dUTP nucleotidohydrolase, encoded by ATBla_1_1G15350. Evidence and GPR from Uniprot or BRENDA
- Adenosine 5-triphosphate + dUDP -> Adenosine 5-diphosphate + dUTP in the chloroplast. ATP:dUDP phosphotransferase, encoded by ATBla_1_5G61990.
- H2O, water + dUTP -> Orthophosphate + H+, proton + dUDP in the chloroplast. dUTP nucleotidohydrolase, encoded by ATBla_1_5G23290. Evidence and GPR from Uniprot or BRENDA
- H2O, water + dUTP -> Orthophosphate + H+, proton + dUDP in the chloroplast. dUTP nucleotidohydrolase, encoded by ATBla_1_5G45070. Evidence and GPR from Uniprot or BRENDA
- H2O, water + dUTP -> Orthophosphate + H+, proton + dUDP in the chloroplast. dUTP nucleotidohydrolase, encoded by ATBla_1_5G49760. Evidence and GPR from Uniprot or BRENDA
- H2O, water + dUTP -> Orthophosphate + H+, proton + dUDP in the chloroplast. dUTP nucleotidohydrolase, encoded by ATBla_1_1G17390. Evidence and GPR from Uniprot or BRENDA
- H2O, water + dUTP -> Orthophosphate + H+, proton + dUDP in the chloroplast. dUTP nucleotidohydrolase, encoded by ATBla_1_1G38600. Evidence and GPR from Uniprot or BRENDA
- H2O, water + dUTP -> Orthophosphate + H+, proton + dUDP in the chloroplast. dUTP nucleotidohydrolase, encoded by ATBla_1_1G45860. Evidence and GPR from Uniprot or BRENDA
- H2O, water + dUTP -> Orthophosphate + H+, proton + dUDP in the chloroplast. dUTP nucleotidohydrolase, encoded by ATBla_1_1G58040. Evidence and GPR from Uniprot or BRENDA
- H2O, water + dUTP -> Orthophosphate + H+, proton + dUDP in the chloroplast. dUTP nucleotidohydrolase, encoded by ATBla_1_1G70920. Evidence and GPR from Uniprot or BRENDA
- H2O, water + dUTP -> Orthophosphate + H+, proton + dUDP in the chloroplast. dUTP nucleotidohydrolase, encoded by ATBla_1_2G30220. Evidence and GPR from Uniprot or BRENDA
- H2O, water + dUTP -> Orthophosphate + H+, proton + dUDP in the chloroplast. dUTP nucleotidohydrolase, encoded by ATBla_1_3G44630. Evidence and GPR from Uniprot or BRENDA
- H2O, water + dUTP -> Orthophosphate + H+, proton + dUDP in the chloroplast. dUTP nucleotidohydrolase, encoded by ATBla_1_4G25680. Evidence and GPR from Uniprot or BRENDA
- Orotidine 5'-phosphate -> 2 H+, proton + Uridine 5-phosphate + CO2, carbon dioxide in the chloroplast. orotidine-5'-phosphate carboxy-lyase (UMP-forming), no gene assigned. Evidence and GPR from Uniprot or BRENDA

Subsystem: Pyrimidine metabolism